AGORA 1.03 Ruminococcus sp. 5_1_39BFAA: Glycolysis/gluconeogenesis
Organism: Ruminococcus sp. 5_1_39BFAA
31 reactions and 31 genes.

1. 6-phospho-beta-glucosidase, EC 3.2.1.86
   H2O + Salicin 6-phosphate -> 2-(Hydroxymethyl)phenol + D-Glucose 6-phosphate  (cytosol)
   Genes: 457412.4.peg.1742

2. alpha-D-Glucose 6-phosphate ketol-isomerase, EC 5.1.3.15, 5.3.1.9
   D-Glucose 6-phosphate <-> beta-D-glucose 6-phosphate  (cytosol)
   Genes: 457412.4.peg.1608

3. beta-D-Glucose 6-phosphate ketol-isomerase, EC 5.3.1.9
   beta-D-glucose 6-phosphate <-> D-Fructose 6-phosphate  (cytosol)
   Genes: 457412.4.peg.1608

4. Phosphofructokinase, EC 2.7.1.11
   ATP + D-Fructose 6-phosphate -> ADP + D-Fructose 1,6-bisphosphate + H+  (cytosol)
   Genes: 457412.4.peg.2589 or 457412.4.peg.3131

5. Fructose-Bisphosphate Aldolase, EC 4.1.2.13
   D-Fructose 1,6-bisphosphate <-> Dihydroxyacetone phosphate + Glyceraldehyde 3-phosphate  (cytosol)
   Genes: 457412.4.peg.3233

6. Triose-Phosphate Isomerase, EC 5.3.1.1
   Dihydroxyacetone phosphate <-> Glyceraldehyde 3-phosphate  (cytosol)
   Genes: 457412.4.peg.641

7. Glyceraldehyde-3-Phosphate Dehydrogenase, EC 1.2.1.12, 1.2.1.59
   Glyceraldehyde 3-phosphate + NAD+ + phosphate <-> 3-Phospho-D-glyceroyl phosphate + H+ + NADH  (cytosol)
   Genes: 457412.4.peg.643

8. Phosphoglycerate Kinase, EC 2.7.2.3
   3-Phospho-D-glycerate + ATP <-> 3-Phospho-D-glyceroyl phosphate + ADP  (cytosol)
   Genes: 457412.4.peg.642

9. Fructose-Bisphosphatase, EC 3.1.3.11
   D-Fructose 1,6-bisphosphate + H2O -> D-Fructose 6-phosphate + phosphate  (cytosol)
   Genes: 457412.4.peg.1702

10. Pyrophosphate--fructose 6-phosphate 1-phosphotransferase, beta subunit (EC 2.7.1.90)
   D-Fructose 6-phosphate + Diphosphate -> D-Fructose 1,6-bisphosphate + H+ + phosphate  (cytosol)
   Genes: 457412.4.peg.196 or 457412.4.peg.3186

11. Glucose-6-Phosphate Isomerase, EC 5.3.1.9
   D-Glucose 6-phosphate <-> D-Fructose 6-phosphate  (cytosol)
   Genes: 457412.4.peg.1608

12. Salicin 6 phosphate glucohydrolase
   H2O + Salicin 6-phosphate -> 2-(Hydroxymethyl)phenol + beta-D-glucose 6-phosphate  (cytosol)
   Genes: 457412.4.peg.1742

13. Arbutin 6-phosphate glucohydrolase, EC 3.2.1.86
   Arbutin 6-phosphate + H2O -> D-Glucose 6-phosphate + Hydroquinone  (cytosol)
   Genes: 457412.4.peg.1742

14. Arbutin 6-phosphate glucohydrolase
   Arbutin 6-phosphate + H2O -> beta-D-glucose 6-phosphate + Hydroquinone  (cytosol)
   Genes: 457412.4.peg.1742

15. alcohol dehydrogenase (ethanol), EC 1.1.1.1, 1.1.1.71
   ethanol + NAD+ <-> acetaldehyde + H+ + NADH  (cytosol)
   Genes: 457412.4.peg.127 or 457412.4.peg.1852 or 457412.4.peg.2164 or 457412.4.peg.2231 or 457412.4.peg.2514

16. Aldehyde Dehydrogenase (Acetaldehyde, NAD), EC 1.2.1.3, 1.2.1.5
   acetaldehyde + H2O + NAD+ -> acetate + 2 H+ + NADH  (cytosol)
   Genes: 457412.4.peg.128

17. 6-phospho-beta-glucosidase
   6-Phospho-beta-D-glucosyl-(1,4)-D-glucose + H2O -> D-Glucose 6-phosphate + D-glucose  (cytosol)
   Genes: 457412.4.peg.1742

18. aldose 1-epimerase (glucose), reversible
   beta D-glucose <-> D-glucose  (cytosol)
   Genes: 457412.4.peg.53

19. Hexokinase (D-Glucose:ATP), EC 2.7.1.1, 2.7.1.2
   ATP + D-glucose -> ADP + D-Glucose 6-phosphate + H+  (cytosol)
   Genes: 457412.4.peg.1919

20. Enolase, EC 4.2.1.11
   D-Glycerate 2-phosphate <-> H2O + Phosphoenolpyruvate  (cytosol)
   Genes: 457412.4.peg.2958 or 457412.4.peg.3391 or 457412.4.peg.777

21. Pyruvate Kinase, EC 2.7.1.40
   ADP + H+ + Phosphoenolpyruvate -> ATP + pyruvate  (cytosol)
   Genes: 457412.4.peg.2533

22. L-Lactate Dehydrogenase, EC 1.1.1.27
   (S)-lactate + NAD+ <-> H+ + NADH + pyruvate  (cytosol)
   Genes: 457412.4.peg.231

23. pyruvate dehydrogenase (lipoamide), EC 1.2.4.1
   H+ + lipoamide + pyruvate -> S-Acetyldihydrolipoamide + CO2  (cytosol)

24. pyruvate dehydrogenase (dihydrolipoamide) reversible, EC 2.3.1.12, 2.3.1.168
   S-Acetyldihydrolipoamide + CoA <-> Acetyl-CoA + dihydrolipoamide  (cytosol)

25. pyruvate dehydrogenase (dihydrolipoamide dehydrogenase)
   dihydrolipoamide + NAD+ -> H+ + lipoamide + NADH  (cytosol)

26. Pyruvate,phosphate dikinase., EC 2.7.9.1
   ATP + phosphate + pyruvate -> AMP + H+ + Phosphoenolpyruvate + Diphosphate  (cytosol)
   Genes: 457412.4.peg.195

27. fructose-1-phosphate kinase, EC 2.7.1.56
   ATP + D-Fructose 1-phosphate -> ADP + D-Fructose 1,6-bisphosphate + H+  (cytosol)
   Genes: 457412.4.peg.301

28. glucose-1-phosphate adenylyltransferase, EC 2.7.7.27
   ATP + D-Glucose 1-phosphate + H+ -> ADP alpha-D-glucoside(2-) + Diphosphate  (cytosol)
   Genes: 457412.4.peg.1403 and 457412.4.peg.1404 and 457412.4.peg.2596 and 457412.4.peg.2597

29. ATPD-glucose 6-phosphotransferase
   ATP + beta D-glucose -> ADP + beta-D-glucose 6-phosphate + H+  (cytosol)
   Genes: 457412.4.peg.1919

30. Phosphofructokinase, EC 2.7.1.11, 2.7.1.144, 2.7.1.56
   ATP + D-Tagatose 6-phosphate -> ADP + H+ + D-Tagatose 1,6-biphosphate  (cytosol)
   Genes: 457412.4.peg.196 or 457412.4.peg.2589 or 457412.4.peg.301 or 457412.4.peg.3131 or 457412.4.peg.3186

31. Phosphoglycerate Mutase, EC 5.4.2.1, 5.4.2.11, 5.4.2.12
   D-Glycerate 2-phosphate <-> 3-Phospho-D-glycerate  (cytosol)
   Genes: 457412.4.peg.634

Genes: 457412.4.peg.1742, 457412.4.peg.127, 457412.4.peg.1852, 457412.4.peg.2164, 457412.4.peg.2231, 457412.4.peg.2514, 457412.4.peg.128, 457412.4.peg.2958, 457412.4.peg.3391, 457412.4.peg.777, 457412.4.peg.3233, 457412.4.peg.1702, 457412.4.peg.301, 457412.4.peg.1608, 457412.4.peg.53, 457412.4.peg.643, 457412.4.peg.1403, 457412.4.peg.1404, 457412.4.peg.2596, 457412.4.peg.2597, 457412.4.peg.1919, 457412.4.peg.231, 457412.4.peg.2589, 457412.4.peg.3131, 457412.4.peg.196, 457412.4.peg.3186, 457412.4.peg.642, 457412.4.peg.634, 457412.4.peg.195, 457412.4.peg.2533, 457412.4.peg.641